One subsystem of Phenylobacterium-zucineum (paromita98/RECONSTRUCTION-OF-GENOME-SCALE-METABOLIC-MODEL), a genome-scale metabolic model of Phenylobacterium zucineum: 47 reactions and 2 genes.

- ATP + CoA + Butyrate -> H+ + AMP + PPi + Butyryl-CoA in the cytosol. Butanoate:CoA ligase (AMP-forming) (EC 6.2.1.2, 6.2.1.3), encoded by NC_011144_1_2306862_2308418 or NC_011144_1_2389180_2390715.
- ATP + CoA + fa1 -> AMP + PPi + fa1coa in the cytosol. FACOAL140(ISO) (EC 6.2.1.2, 6.2.1.3), encoded by NC_011144_1_2306862_2308418 or NC_011144_1_2389180_2390715.
- ATP + CoA + fa4 -> AMP + PPi + fa4coa in the cytosol. FACOAL150(anteiso) (EC 6.2.1.2, 6.2.1.3), encoded by NC_011144_1_2306862_2308418 or NC_011144_1_2389180_2390715.
- ATP + CoA + fa3 -> AMP + PPi + fa3coa in the cytosol. FACOAL150(ISO) (EC 6.2.1.2, 6.2.1.3), encoded by NC_011144_1_2306862_2308418 or NC_011144_1_2389180_2390715.
- ATP + CoA + fa6 -> AMP + PPi + fa6coa in the cytosol. FACOAL160(ISO) (EC 6.2.1.2, 6.2.1.3), encoded by NC_011144_1_2306862_2308418 or NC_011144_1_2389180_2390715.
- ATP + CoA + fa12 -> AMP + PPi + fa12coa in the cytosol. FACOAL170(anteiso) (EC 6.2.1.2, 6.2.1.3), encoded by NC_011144_1_2306862_2308418 or NC_011144_1_2389180_2390715.
- ATP + CoA + fa11 -> AMP + PPi + fa11coa in the cytosol. FACOAL170(ISO) (EC 6.2.1.2, 6.2.1.3), encoded by NC_011144_1_2306862_2308418 or NC_011144_1_2389180_2390715.
- ATP [cytosol] + CoA [cytosol] + H+ [extracellular space] + Decanoate [extracellular space] -> 2 H+ [cytosol] + AMP [cytosol] + PPi [cytosol] + Decanoyl-CoA [cytosol]. fatty-acid-CoA ligase (decanoate transport via vectoral Co-A coupling) (EC 6.2.1.2, 6.2.1.3), encoded by NC_011144_1_2306862_2308418 or NC_011144_1_2389180_2390715.
- H2O + Decanoyl-CoA -> H+ + CoA + Decanoate in the cytosol. decanoyl-CoA hydrolase (EC 3.1.2.2), no gene assigned.
- ATP + CoA + Decanoate -> H+ + AMP + PPi + Decanoyl-CoA in the cytosol. fatty-acid--CoA ligase (decanoate), peroxisomal (EC 6.2.1.2, 6.2.1.3), encoded by NC_011144_1_2306862_2308418 or NC_011144_1_2389180_2390715.
- ATP [cytosol] + CoA [cytosol] + H+ [extracellular space] + ddca [extracellular space] -> 2 H+ [cytosol] + AMP [cytosol] + PPi [cytosol] + Lauroyl-CoA [cytosol]. fatty-acid-CoA ligase (dodecanoate transport via vectoral Co-A coupling) (EC 6.2.1.2, 6.2.1.3), encoded by NC_011144_1_2306862_2308418 or NC_011144_1_2389180_2390715.
- H2O + Lauroyl-CoA -> H+ + CoA + ddca in the cytosol. lauroyl-CoA hydrolase (EC 3.1.2.2), no gene assigned.
- ATP + CoA + ddca -> H+ + AMP + PPi + Lauroyl-CoA in the cytosol. acyl-coenzyme A ligase (EC 6.2.1.2, 6.2.1.3), encoded by NC_011144_1_2306862_2308418 or NC_011144_1_2389180_2390715.
- ATP [cytosol] + CoA [cytosol] + H+ [extracellular space] + Myristic acid [extracellular space] -> 2 H+ [cytosol] + AMP [cytosol] + PPi [cytosol] + Myristoyl-CoA [cytosol]. fatty-acid-CoA ligase (tetradecanoate transport via vectoral Co-A coupling) (EC 6.2.1.2, 6.2.1.3), encoded by NC_011144_1_2306862_2308418 or NC_011144_1_2389180_2390715.
- H2O + Myristoyl-CoA -> H+ + CoA + Myristic acid in the cytosol. myristoyl-CoA hydrolase (EC 3.1.2.2), no gene assigned.
- ATP + CoA + Myristic acid -> H+ + AMP + PPi + Myristoyl-CoA in the cytosol. acyl-coenzyme A ligase (EC 6.2.1.2, 6.2.1.3), encoded by NC_011144_1_2306862_2308418 or NC_011144_1_2389180_2390715.
- ATP [cytosol] + CoA [cytosol] + H+ [extracellular space] + tetradecenoate [extracellular space] -> H+ [cytosol] + AMP [cytosol] + PPi [cytosol] + Tetradecenoyl-CoA [cytosol]. fatty-acid-CoA ligase (tetradecenoate transport via vectoral Co-A coupling) (EC 6.2.1.2, 6.2.1.3), encoded by NC_011144_1_2306862_2308418 or NC_011144_1_2389180_2390715.
- ATP [cytosol] + CoA [cytosol] + H+ [extracellular space] + Palmitate [extracellular space] -> 2 H+ [cytosol] + AMP [cytosol] + PPi [cytosol] + Palmitoyl-CoA [cytosol]. fatty-acid-CoA ligase (hexadecanoate transport via vectoral Co-A coupling) (EC 6.2.1.2, 6.2.1.3), encoded by NC_011144_1_2306862_2308418 or NC_011144_1_2389180_2390715.
- H2O + Palmitoyl-CoA -> H+ + CoA + Palmitate in the cytosol. Palmitoyl-CoA hydrolase (EC 3.1.2.2), no gene assigned.
- ATP + CoA + Palmitate -> H+ + AMP + PPi + Palmitoyl-CoA in the cytosol. Palmitate:CoA ligase (AMP-forming) (EC 6.2.1.2, 6.2.1.3), encoded by NC_011144_1_2306862_2308418 or NC_011144_1_2389180_2390715.
- ATP [cytosol] + CoA [cytosol] + H+ [extracellular space] + hexadecenoate [extracellular space] -> H+ [cytosol] + AMP [cytosol] + PPi [cytosol] + Hexadecenoyl-CoA [cytosol]. fatty-acid-CoA ligase (hexadecenoate transport via vectoral Co-A coupling) (EC 6.2.1.2, 6.2.1.3), encoded by NC_011144_1_2306862_2308418 or NC_011144_1_2389180_2390715.
- ATP [cytosol] + CoA [cytosol] + H+ [extracellular space] + ocdca [extracellular space] -> 2 H+ [cytosol] + AMP [cytosol] + PPi [cytosol] + strcoa [cytosol]. fatty-acid-CoA ligase (octadecanoate transport via vectoral Co-A coupling) (EC 6.2.1.2, 6.2.1.3), encoded by NC_011144_1_2306862_2308418 or NC_011144_1_2389180_2390715.
- H2O + strcoa -> H+ + CoA + ocdca in the cytosol. Stearoyl-CoA hydrolase (EC 3.1.2.2), no gene assigned.
- ATP + CoA + ocdca -> H+ + AMP + PPi + strcoa in the cytosol. acyl-coenzyme A ligase (EC 6.2.1.2, 6.2.1.3), encoded by NC_011144_1_2306862_2308418 or NC_011144_1_2389180_2390715.
- ATP [cytosol] + CoA [cytosol] + H+ [extracellular space] + octadecenoate [extracellular space] -> H+ [cytosol] + AMP [cytosol] + PPi [cytosol] + Octadecenoyl-CoA [cytosol]. fatty-acid-CoA ligase (octadecenoate transport via vectoral Co-A coupling) (EC 6.2.1.2, 6.2.1.3), encoded by NC_011144_1_2306862_2308418 or NC_011144_1_2389180_2390715.
- ATP [cytosol] + CoA [cytosol] + H+ [extracellular space] + Hexanoate [extracellular space] -> 2 H+ [cytosol] + AMP [cytosol] + PPi [cytosol] + Hexanoyl-CoA [cytosol]. fatty-acid-CoA ligase (hexanoate transport via vectoral Co-A coupling) (EC 6.2.1.2, 6.2.1.3), encoded by NC_011144_1_2306862_2308418 or NC_011144_1_2389180_2390715.
- ATP [cytosol] + CoA [cytosol] + H+ [extracellular space] + octanoate [extracellular space] -> 2 H+ [cytosol] + AMP [cytosol] + PPi [cytosol] + Octanoyl-CoA [cytosol]. fatty-acid-CoA ligase (octanoate transport via vectoral Co-A coupling) (EC 6.2.1.2, 6.2.1.3), encoded by NC_011144_1_2306862_2308418 or NC_011144_1_2389180_2390715.
- ATP + CoA + octanoate -> H+ + AMP + PPi + Octanoyl-CoA in the cytosol. octanoyl-CoA ligase (EC 6.2.1.2, 6.2.1.3), encoded by NC_011144_1_2306862_2308418 or NC_011144_1_2389180_2390715.
- ATP + CoA + octadecynoate -> AMP + PPi + Octadecynoyl-CoA in the cytosol. fatty-acid--CoA ligase (octadecynoate) (EC 6.2.1.2, 6.2.1.3), encoded by NC_011144_1_2306862_2308418 or NC_011144_1_2389180_2390715.
- ATP + CoA + Fatty acid (Iso-C16:1) <-> H+ + AMP + PPi + Iso-C16:1 CoA in the cytosol. fatty-acid--CoA ligase (Iso-C16:1) (EC 6.2.1.2, 6.2.1.3), encoded by NC_011144_1_2306862_2308418 or NC_011144_1_2389180_2390715.
- ATP + CoA + Fatty acid (Anteiso-C17:1) <-> H+ + AMP + PPi + Anteiso-C17:1 CoA in the cytosol. fatty-acid--CoA ligase (anteiso-C17:1) (EC 6.2.1.2, 6.2.1.3), encoded by NC_011144_1_2306862_2308418 or NC_011144_1_2389180_2390715.
- ATP + CoA + Fatty acid (Iso-C17:1) <-> H+ + AMP + PPi + Iso-C17:1 CoA in the cytosol. fatty-acid--CoA ligase (Iso-C17:1) (EC 6.2.1.2, 6.2.1.3), encoded by NC_011144_1_2306862_2308418 or NC_011144_1_2389180_2390715.
- ATP + CoA + fa1 -> AMP + PPi + Iso-C14:0 CoA in the cytosol. fatty-acid--CoA ligase (Iso-C14:0) (EC 6.2.1.2, 6.2.1.3), encoded by NC_011144_1_2306862_2308418 or NC_011144_1_2389180_2390715.
- ATP + CoA + fa4 -> AMP + PPi + Anteiso-C15:0 CoA in the cytosol. fatty-acid--CoA ligase (anteiso-C15:0) (EC 6.2.1.2, 6.2.1.3), encoded by NC_011144_1_2306862_2308418 or NC_011144_1_2389180_2390715.
- ATP + CoA + fa3 -> AMP + PPi + Iso-C15:0 CoA in the cytosol. fatty-acid--CoA ligase (Iso-C15:0) (EC 6.2.1.2, 6.2.1.3), encoded by NC_011144_1_2306862_2308418 or NC_011144_1_2389180_2390715.
- ATP + CoA + fa6 -> AMP + PPi + Iso-C16:0 CoA in the cytosol. fatty-acid--CoA ligase (Iso-C16:0) (EC 6.2.1.2, 6.2.1.3), encoded by NC_011144_1_2306862_2308418 or NC_011144_1_2389180_2390715.
- ATP + CoA + fa11 -> AMP + PPi + Iso-C17:0 CoA in the cytosol. fatty-acid--CoA ligase (Iso-C17:0) (EC 6.2.1.2, 6.2.1.3), encoded by NC_011144_1_2306862_2308418 or NC_011144_1_2389180_2390715.
- H2O + Icosanoyl-CoA -> 2 H+ + CoA + Arachidic acid in the cytosol. Icosanoyl-CoA hydrolase (EC 3.1.2.2), no gene assigned.
- H2O + Oleoyl-CoA -> H+ + CoA + Oleate in the cytosol. Oleoyl-CoA hydrolase (EC 3.1.2.2), no gene assigned.
- ATP + CoA + Oleate -> H+ + AMP + PPi + cis-octadec-9-enoyl-coa in the cytosol. acyl coa transferase (c18:1(c9)) (EC 6.2.1.2, 6.2.1.3), encoded by NC_011144_1_2306862_2308418 or NC_011144_1_2389180_2390715.
- H2O + Linoleoyl-CoA -> 2 H+ + CoA + Linoleate in the cytosol. Linoleoyl-CoA hydrolase (EC 3.1.2.2), no gene assigned.
- H2O + alpha-Linolenoyl-CoA -> 2 H+ + CoA + Linolenate in the cytosol. rxn11713 (EC 3.1.2.2), no gene assigned.
- H2O + (5Z,8Z,11Z,14Z,17Z)-Icosapentaenoyl-CoA -> 2 H+ + CoA + Eicosapentaenoic acid in the cytosol. rxn11714 (EC 3.1.2.2), no gene assigned.
- H2O + (4Z,7Z,10Z,13Z,16Z,19Z)-Docosahexaenoyl-CoA -> 2 H+ + CoA + Docosahexaenoic acid in the cytosol. rxn11715 (EC 3.1.2.2), no gene assigned.
- H2O + gamma-Linolenoyl-CoA -> 2 H+ + CoA + Gamolenic acid in the cytosol. rxn11716 (EC 3.1.2.2), no gene assigned.
- H2O + 8,11,14-Icosatrienoyl-CoA -> 2 H+ + CoA + 8,11,14-Icosatrienoate in the cytosol. rxn11717 (EC 3.1.2.2), no gene assigned.
- H2O + Arachidonyl-CoA -> 2 H+ + CoA + Arachidonate in the cytosol. rxn11718 (EC 3.1.2.2), no gene assigned.

Genes: NC_011144_1_2306862_2308418, NC_011144_1_2389180_2390715

Subsystem: sporopollenin precursors biosynthesis